AGORA2 Bacillus subtilis subsp subtilis str BSP1: Purine synthesis
Organism: Bacillus subtilis subsp subtilis str BSP1
12 reactions and 13 genes.

1. adenylsuccinate lyase (ADSL1r), EC 4.3.2.2
   N6-(1,2-Dicarboxyethyl)-AMP <=> AMP + Fumarate  (cytosol)
   Genes: A7A1_RS17265

2. adenylosuccinate lyase (ADSL2r), EC 4.3.2.2
   (S)-2-[5-Amino-1-(5-phospho-D-ribosyl)imidazole-4-carboxamido]succinate <=> 5-Amino-1-(5-Phospho-D-ribosyl)imidazole-4-carboxamide + Fumarate  (cytosol)
   Genes: A7A1_RS17265

3. Phosphoribosylaminoimidazolecarboxamide Formyltransferase (AICART), EC 2.1.2.3
   10-Formyltetrahydrofolate + 5-Amino-1-(5-Phospho-D-ribosyl)imidazole-4-carboxamide <=> 5-Formamido-1-(5-phospho-D-ribosyl)imidazole-4-carboxamide + 5,6,7,8-Tetrahydrofolate  (cytosol)
   Genes: A7A1_RS17225 and A7A1_RS17225

4. IMP Cyclohydrolase (IMPC), EC 2.1.2.3, 3.5.4.10
   Water + IMP <=> 5-Formamido-1-(5-phospho-D-ribosyl)imidazole-4-carboxamide  (cytosol)
   Genes: A7A1_RS17225 and A7A1_RS17225

5. Glutamine Phosphoribosyldiphosphate Amidotransferase (GLUPRT), EC 2.4.2.14
   L-glutamine + Water + 5-Phospho-alpha-D-ribose 1-diphosphate => L-glutamate + Diphosphate + 5-Phospho-beta-D-ribosylamine  (cytosol)
   Genes: A7A1_RS17240

6. phosphoribosylglycinamide synthetase (PRAGS), EC 6.3.4.13
   ATP + Glycine + 5-Phospho-beta-D-ribosylamine => ADP + N1-(5-Phospho-D-ribosyl)glycinamide + proton + hydrogenphosphate  (cytosol)
   Genes: A7A1_RS17220

7. phosphoribosylglycinamide formyltransferase, irreversible (GARFTi), EC 2.1.2.2
   10-Formyltetrahydrofolate + N1-(5-Phospho-D-ribosyl)glycinamide => N2-Formyl-N1-(5-phospho-D-ribosyl)glycinamide + proton + 5,6,7,8-Tetrahydrofolate  (cytosol)
   Genes: A7A1_RS17230

8. Phosphoribosylformylglycinamidine Synthase (PRFGS), EC 6.3.5.3
   ATP + N2-Formyl-N1-(5-phospho-D-ribosyl)glycinamide + L-glutamine + Water => ADP + 2-(Formamido)-N1-(5-phospho-D-ribosyl)acetamidine + L-glutamate + proton + hydrogenphosphate  (cytosol)
   Genes: A7A1_RS17255 and A7A1_RS17250 and A7A1_RS17245

9. phosphoribosylaminoimidazole synthase (PRAIS), EC 6.3.3.1
   ATP + 2-(Formamido)-N1-(5-phospho-D-ribosyl)acetamidine => ADP + 5-amino-1-(5-phospho-D-ribosyl)imidazole + 2 proton + hydrogenphosphate  (cytosol)
   Genes: A7A1_RS17235

10. Phosphoribosylaminoimidazole carboxylase (AIRC4), EC 4.1.1.21
   5-amino-1-(5-phospho-D-ribosyl)imidazole + ATP + Bicarbonate => 5-amino-1-(5-phospho-D-ribosyl)imidazole-4-carboxylate + ADP + proton + hydrogenphosphate  (cytosol)
   Genes: A7A1_RS17270 and A7A1_RS17275

11. phosphoribosylaminoimidazolesuccinocarboxamide synthase (PRASCSi), EC 6.3.2.6
   5-amino-1-(5-phospho-D-ribosyl)imidazole-4-carboxylate + L-aspartate + ATP => (S)-2-[5-Amino-1-(5-phospho-D-ribosyl)imidazole-4-carboxamido]succinate + ADP + proton + hydrogenphosphate  (cytosol)
   Genes: A7A1_RS17260

12. GAR transformylase-T (GART), EC 2.1.2.-
   ATP + Formate + N1-(5-Phospho-D-ribosyl)glycinamide => ADP + N2-Formyl-N1-(5-phospho-D-ribosyl)glycinamide + proton + hydrogenphosphate  (cytosol)
   Genes: A7A1_RS19450